Thiamine metabolism in Escherichia coli O26 H11 str CVM10224
Subsystem of AGORA2 Escherichia coli O26 H11 str CVM10224, a genome-scale metabolic model of Escherichia coli O26 H11 str CVM10224, version 2.01. It holds 14 reactions and 14 genes.

- 5-amino-1-(5-phospho-D-ribosyl)imidazole + H2O → 4-Amino-5-hydroxymethyl-2-methylpyrimidine + glycolaldehyde + 0.5 O2 + phosphate in the cytosol. 4-amino-5-hydroxymethyl-2-methylpyrimidine synthetase, encoded by BC18_RS07745.
- 4-Amino-5-hydroxymethyl-2-methylpyrimidine + ATP → 4-Amino-2-methyl-5-phosphomethylpyrimidine + ADP + H+ in the cytosol. hydroxymethylpyrimidine kinase (ATP) (EC 2.7.1.49), encoded by BC18_RS19015.
- 4-Amino-2-methyl-5-phosphomethylpyrimidine + ATP → 2-Methyl-4-amino-5-hydroxymethylpyrimidine diphosphate + ADP in the cytosol. phosphomethylpyrimidine kinase (EC 2.7.4.7), encoded by 1165953.3.1528_18.peg.
- 2-Methyl-4-amino-5-hydroxymethylpyrimidine diphosphate + 4-Methyl-5-(2-phosphoethyl)-thiazole + H+ → Diphosphate + Thiamin monophosphate in the cytosol. thiamine-phosphate diphosphorylase (EC 2.5.1.3), encoded by BC18_RS07740.
- H2O + Thiamin monophosphate → phosphate + Thiamin in the cytosol. Thiamin Phosphatase (EC 3.1.3.1, 3.1.3.100, 3.1.3.2), no gene assigned.
- ATP + Thiamin → ADP + H+ + Thiamin monophosphate in the cytosol. thiamine kinase (EC 2.7.1.89), encoded by BC18_RS11245.
- ATP + Thiamin monophosphate → ADP + Thiamine diphosphate in the cytosol. thiamine-phosphate kinase (EC 2.7.4.16), encoded by BC18_RS21200.
- 2-Methyl-4-amino-5-hydroxymethylpyrimidine diphosphate + 4-Methyl-5-[2-(phosphonooxy)ethyl]-1,3-thiazole-2-carboxylate + 2 H+ ⇌ CO2 + Diphosphate + Thiamin monophosphate in the cytosol. Thiamine-phosphate diphosphorylase, encoded by 1165953.3.3761_5.peg.
- 5-amino-1-(5-phospho-D-ribosyl)imidazole + H2O + NAD+ → 4-Amino-2-methyl-5-phosphomethylpyrimidine + 2 Formate + 3 H+ + NADH in the cytosol. 4-amino-2-methyl-5-phosphomethylpyrimidine synthetase, no gene assigned.
- 5-amino-1-(5-phospho-D-ribosyl)imidazole + S-Adenosyl-L-methionine → 4-Amino-2-methyl-5-phosphomethylpyrimidine + carbon monoxide + 5-Deoxyadenosine + Formate + 2 H+ + L-methionine in the cytosol. 4-amino-2-methyl-5-phosphomethylpyrimidine synthetase, encoded by 1165953.3.3760_16.peg.
- 4-Methyl-5-(2-hydroxyethyl)-thiazole + ATP → 4-Methyl-5-(2-phosphoethyl)-thiazole + ADP + H+ in the cytosol. hydroxyethylthiazole kinase (EC 2.7.1.50), encoded by BC18_RS19020.
- Adenylyl-[ThiS protein] + S-sulfanylcysteine-[IscS protein] + NADPH ⇌ AMP + HS-[IscS protein] + NADP+ + Thiocarboxy-[ThiS protein] in the cytosol. tRNA uracil 4-sulfurtransferase, encoded by 1165953.3.1088_21.peg.
- 1-deoxy-D-xylulose 5-phosphate + Iminoglycine + Thiocarboxy-[ThiS protein] ⇌ 2-[(2R,5Z)-2-Carboxy-4-methylthiazol-5(2H)-ylidene]ethyl phosphate + 2 H2O + H+ + [ThiS protein] in the cytosol. Thiazole synthase, encoded by 1165953.3.3764.peg.
- ATP + L-cysteine + 1-deoxy-D-xylulose 5-phosphate + L-tyrosine → 4-Hydroxy-benzyl alcohol + 4-Methyl-5-(2-phosphoethyl)-thiazole + L-alanine + AMP + CO2 + H2O + H+ + Diphosphate in the cytosol. thiazole phosphate synthesis, encoded by unknown genes and BC18_RS07725 and BC18_RS07735 and BC18_RS07730 and unknown gene.

Genes: BC18_RS07745, 1165953.3.3760_16.peg, 1165953.3.3764.peg, BC18_RS19020, BC18_RS19015, 1165953.3.1528_18.peg, 1165953.3.1088_21.peg, BC18_RS07725, BC18_RS07735, BC18_RS07730, BC18_RS11245, BC18_RS21200, BC18_RS07740, 1165953.3.3761_5.peg